One subsystem of EMBL GEMs Pseudomonas nitroreducens NBRC 12694, a genome-scale metabolic model of Pseudomonas nitroreducens NBRC 12694: 6 reactions and 8 genes.
The model file names no subsystems; reactions are grouped by the subsystem or pathway that their identifiers have in BiGG, VMH, KEGG or MetaCyc, so a group may be only a fragment of its pathway.

reaction | equation | compartment | EC | gene rule | PMID
Glutamine synthetase | ATP + L-Glutamate + Ammonium => ADP + L-Glutamine + H+ + Phosphate | cytosol | 6.3.1.2 | GJV37_RS28615 [WP_024762139_1] or glnA [WP_037012316_1] | -
Glutaminase | L-Glutamine + H2O => L-Glutamate + Ammonium | cytosol | 6.3.5.5 | glsB [WP_024763466_1] | -
Glutamate Decarboxylase | L-Glutamate + H+ => 4-Aminobutanoate + CO2 | cytosol | 4.1.1.15 | speA [WP_037013811_1] | -
Glutamate dehydrogenase  NAD | L-Glutamate + H2O + NAD+ => 2-Oxoglutarate + H+ + NADH + Ammonium | cytosol | 1.4.1.4 | WP_084357403.1 | -
Glutamate dehydrogenase (NADP) | L-Glutamate + H2O + NADP+ <=> 2-Oxoglutarate + H+ + NADPH + Ammonium | cytosol | 1.4.1.4 | gdhA [WP_024763064_1] | -
Glutamate synthase (NADPH) | 2-Oxoglutarate + L-Glutamine + H+ + NADPH => 2 L-Glutamate + NADP+ | cytosol | 1.4.1.13 | GJV37_RS23540 [WP_084358661_1] and WP_084358662.1 | -

Subsystem: Glutamate metabolism